Delftia acidovorans SPH-1 (cgj-tang/MAMBO_MCMC_run): Nucleotide interconversion
Organism: Delftia acidovorans
16 reactions and 6 genes.
The model file names no subsystems; reactions are grouped by the subsystem or pathway that their identifiers have in BiGG, VMH, KEGG or MetaCyc, so a group may be only a fragment of its pathway.

reaction | equation | compartment | EC | gene rule | PMID
23PDE2: 2,3-Cyclic UMP 3-nucleotidohydrolase | 2',3'-cyclic UMP(1-) + Water => 3'-UMP(2-) + proton | cytosol | 3.1.4.16 | g.1274.peg.1342 | -
23PDE4: 2,3-Cyclic CMP 3-nucleotidohydrolase | 2,3-Cyclic CMP + Water => 3-cmp + proton | cytosol | 3.1.4.16 | g.1274.peg.1342 | -
23PDE7: 2,3-Cyclic AMP 3-nucleotidohydrolase | 2,3-Cyclic AMP + Water => 3'-AMP(2-) + proton | cytosol | 3.1.4.16 | g.1274.peg.1342 | -
23PDE9: 2,3-Cyclic GMP 3-nucleotidohydrolase | 2,3-Cyclic GMP + Water => 3-GMP + proton | cytosol | 3.1.4.16 | g.1274.peg.1342 | -
ADK10: adenylate kinase (dTTP) | AMP + dTTP <=> ADP + dTDP | cytosol | - | 398578.3.peg.3554 | -
ADK11: adenylate kinase (dUTP) | AMP + dUTP <=> ADP + dUDP | cytosol | - | 398578.3.peg.3554 | -
URIDK3: ATP:dUMP phosphotransferase | ATP + dUMP <=> ADP + dUDP | cytosol | 3.2.1.18 | g.1274.peg.1571 | -
ADK5: adenylate kinase (CTP) | AMP + CTP <=> ADP + CDP | cytosol | - | 398578.3.peg.3554 | -
ADK7: adenylate kinase (dATP) | AMP + dATP <=> ADP + dADP | cytosol | - | 398578.3.peg.3554 | -
r0345: ATP:AMP phosphotransferase Purine metabolism EC:2.7.4.11 | ATP + dAMP(2-) <=> ADP + dADP | cytosol | 2.7.4.11 | g.1274.peg.2866 | -
ADK8: adenylate kinase (dCTP) | AMP + dCTP <=> ADP + dCDP | cytosol | - | 398578.3.peg.3554 | -
ADK9: adenylate kinase (dGTP) | AMP + dGTP <=> ADP + dGDP | cytosol | - | 398578.3.peg.3554 | -
CYTDK3: ITPcytidine 5-phosphotransferase | Cytidine + ITP(3-) => CMP + proton + IDP(3-) | cytosol | 2.7.4.14 | g.1274.peg.4581 | -
UTPATPT: Uridine triphosphate:AMP phosphotransferase | AMP + UTP <=> ADP + UDP | cytosol | 2.7.4.10 | 398578.3.peg.3554 | -
r0456: ATP:deoxyguanosine 5-phosphotransferase Purine metabolism EC:2.7.1.113 | ATP + Deoxyguanosine => ADP + dGMP + proton | cytosol | 2.7.1.113 | - | -
r1384: Guanosine aminohydrolase EC:3.5.4.15 | Guanosine + Water + proton <=> Ammonium + xanthosine | cytosol | 3.5.4.15 | g.1274.peg.5763 | -